One subsystem of GCA_030296915.1 (dienerlab/2026_strain_course), a genome-scale metabolic model of an organism or community that the file does not name: 3 reactions and 2 genes.

reaction | equation | compartment | EC | gene rule | PMID
3-aminopropanal:NAD+ oxidoreductase | 2 H+ + NADH + beta-Alanine <=> H2O + NAD + 3-Aminopropanal | cytosol | 1.2.1.3 | AP028031_1_1358 | -
putrescine:pyruvate aminotransferase | Pyruvate + Putrescine <=> L-Alanine + 4-Aminobutanal | cytosol | 2.6.1.113 | AP028031_1_1501 | -
4-aminobutanal:NAD+ 1-oxidoreductase | H2O + NAD + 4-Aminobutanal => 2 H+ + NADH + GABA | cytosol | 1.2.1.3 | AP028031_1_1358 | -

Genes: AP028031_1_1358, AP028031_1_1501

Subsystem: putrescine degradation V